One subsystem of 279808.8 (emmamglass/PATHGENN), a genome-scale metabolic model of Staphylococcus haemolyticus JCSC1435: 8 reactions and 22 genes.
The model file names no subsystems; reactions are grouped by the subsystem or pathway that their identifiers have in BiGG, VMH, KEGG or MetaCyc, so a group may be only a fragment of its pathway.
Identifiers like sha:SH0552 are KEGG genes, often of other species, which seem to stand in for this genome's matching genes.

1. Glycolaldehyde Dehydrogenase, EC 1.2.1.21
   Glycolaldehyde + H2O + NAD => Glycolate + NADH + 2 H+  (cytosol)
   Genes: sha:SH0552

2. Glycolate dehydrogenase (NAD), EC 1.1.1.26, 1.1.1.29, 1.1.99.14
   NAD + Glycolate <=> Glyoxalate + NADH + H+  (cytosol)
   Genes: sha:SH2023 or sha:SH0752 or sha:SH0070

3. 2-Keto-4-Hydroxyglutaric Aldolase, EC 4.1.3.16, 4.1.3.42
   4-Hydroxy-2-oxoglutarate <=> Pyruvate + Glyoxalate  (cytosol)
   Genes: sha:SH2651

4. Phosphoglycolate Phosphatase, Glyoxysomal, EC 3.1.3.18
   2-Phosphoglycolate + H2O => Phosphate + Glycolate  (cytosol)
   Genes: sha:SH2437 or sag:SAG0704 or ere:EUBREC_0355 or osp:Odosp_3265

5. Aminomethyltransferase, EC 1.4.4.2, 1.8.1.4, 2.1.2.10
   NAD + Glycine + Tetrahydrofolate <=> NADH + CO2 + NH3 + 5-10-Methylenetetrahydrofolate  (cytosol)
   Genes: sha:SH1397 or sha:SH2051 or sha:SH1380 or sha:SH1379 or sha:SH0266 or sha:SH1856 or sha:SH1381 or sha:SH0223 or sha:SH0227

6. Nad+ Oxidoreductase, EC 1.17.1.9, 1.2.1.2
   NAD + Formate => NADH + CO2  (cytosol)
   Genes: sha:SH0748

7. (3R)-3-Hydroxybutanoyl-CoA hydro-lyase, EC 4.2.1.55
   (R)-3-Hydroxybutanoyl-CoA <=> H2O + Crotonyl-CoA  (cytosol)
   Genes: ggh:GHH_c22030

8. CAT, EC 1.11.1.21, 1.11.1.6
   2 H2O2 => 2 H2O + O2  (cytosol)
   Genes: rsa:RSal33209_0845 or sha:SH1573

Subsystem: Glyoxylate and dicarboxylate metabolism